A KEGG organism pathway
Organism: Echinicola vietnamensis (Prokaryotes > Bacteria > Bacteroidota > Echinicola) (part 2 of 2)
Projected from a reference pathway through KEGG orthologs, so not all of it need apply to this organism.

Reaction sequence 12:
8) Nicotinate D-ribonucleotide => Deamino-NAD+. ATP + Nicotinate D-ribonucleotide <=> Diphosphate + Deamino-NAD+ (R03005, EC 2.7.7.18). Catalysed by nicotinate-nucleotide adenylyltransferase: Echvi_0284.
9) Deamino-NAD+ => NAD+. ATP + Deamino-NAD+ + L-Glutamine + H2O <=> AMP + Diphosphate + NAD+ + L-Glutamate (R00257, EC 6.3.5.1). Catalysed by NAD+ synthase (glutamine-hydrolysing): Echvi_2312.

Reaction sequence 13 (genes listed for only part of it):
1) Sulfur-carrier protein => Adenylyl-[sulfur-carrier protein]. Reaction R07459. No gene is listed for this step.
2) Adenylyl-[sulfur-carrier protein] => Thiocarboxy-[sulfur-carrier protein]. Reaction R07461. No gene is listed for this step.
3) New starting compound: L-Tyrosine => Iminoglycine. L-Tyrosine + S-Adenosyl-L-methionine + Reduced acceptor <=> Iminoglycine + 4-Cresol + 5'-Deoxyadenosine + L-Methionine + Acceptor (R10246, EC 4.1.99.19). Catalysed by 2-iminoacetate synthase: Echvi_3563.
4) 1-Deoxy-D-xylulose 5-phosphate + Iminoglycine + Thiocarboxy-[sulfur-carrier protein] => 2-[(2R,5Z)-2-Carboxy-4-methylthiazol-5(2H)-ylidene]ethyl phosphate. 1-Deoxy-D-xylulose 5-phosphate + Iminoglycine + Thiocarboxy-[sulfur-carrier protein] <=> 2-[(2R,5Z)-2-Carboxy-4-methylthiazol-5(2H)-ylidene]ethyl phosphate + Sulfur-carrier protein + 2 H2O (R10247, EC 2.8.1.10). Catalysed by thiazole synthase: Echvi_3564.
5) 2-[(2R,5Z)-2-Carboxy-4-methylthiazol-5(2H)-ylidene]ethyl phosphate => 2-(2-Carboxy-4-methylthiazol-5-yl)ethyl phosphate. Reaction R09977. No gene is listed for this step.
6) New starting compound: Aminoimidazole ribotide => 4-Amino-2-methyl-5-(phosphooxymethyl)pyrimidine. Aminoimidazole ribotide + S-Adenosyl-L-methionine <=> 4-Amino-2-methyl-5-(phosphooxymethyl)pyrimidine + 5'-Deoxyadenosine + L-Methionine + Formate + CO (R03472, EC 4.1.99.17). Catalysed by phosphomethylpyrimidine synthase: Echvi_3567.
7) 4-Amino-2-methyl-5-(phosphooxymethyl)pyrimidine => 4-Amino-5-hydroxymethyl-2-methylpyrimidine diphosphate. ATP + 4-Amino-2-methyl-5-(phosphooxymethyl)pyrimidine <=> ADP + 4-Amino-5-hydroxymethyl-2-methylpyrimidine diphosphate (R04509, EC 2.7.4.7). Catalysed by hydroxymethylpyrimidine/phosphomethylpyrimidine kinase: Echvi_0215.
8) 4-Amino-5-hydroxymethyl-2-methylpyrimidine diphosphate + 2-(2-Carboxy-4-methylthiazol-5-yl)ethyl phosphate => Thiamin monophosphate. 4-Amino-5-hydroxymethyl-2-methylpyrimidine diphosphate + 2-(2-Carboxy-4-methylthiazol-5-yl)ethyl phosphate <=> Thiamin monophosphate + Diphosphate + CO2 (R10712, EC 2.5.1.3). Catalysed by thiamine-phosphate pyrophosphorylase: Echvi_0216, Echvi_3565, Echvi_3566.
9) Thiamin monophosphate => Thiamin diphosphate. ATP + Thiamin monophosphate <=> ADP + Thiamin diphosphate (R00617, EC 2.7.4.16). Catalysed by thiamine-monophosphate kinase: Echvi_0088.

Reaction sequence 14:
1) L-Glutamine => Carbamoyl phosphate. 2 ATP + L-Glutamine + HCO3- + H2O <=> 2 ADP + Orthophosphate + L-Glutamate + Carbamoyl phosphate (R00575, EC 6.3.5.5). Catalysed by carbamoyl-phosphate synthase large subunit: Echvi_0768; carbamoyl-phosphate synthase small subunit: Echvi_0226.
2) Carbamoyl phosphate => N-Carbamoyl-L-aspartate. Carbamoyl phosphate + L-Aspartate <=> Orthophosphate + N-Carbamoyl-L-aspartate (R01397, EC 2.1.3.2). Catalysed by aspartate carbamoyltransferase catalytic subunit: Echvi_4661.
3) N-Carbamoyl-L-aspartate => (S)-Dihydroorotate. (S)-Dihydroorotate + H2O <=> N-Carbamoyl-L-aspartate (R01993, EC 3.5.2.3). Catalysed by dihydroorotase: Echvi_0748, Echvi_4623.
4) (S)-Dihydroorotate => Orotate. (S)-Dihydroorotate + Quinone <=> Orotate + Hydroquinone (R01868, EC 1.3.5.2). Catalysed by dihydroorotate dehydrogenase: Echvi_1806.
5) Orotate + 5-Phospho-alpha-D-ribose 1-diphosphate => Orotidine 5'-phosphate. Orotidine 5'-phosphate + Diphosphate <=> Orotate + 5-Phospho-alpha-D-ribose 1-diphosphate (R01870, EC 2.4.2.10). Catalysed by orotate phosphoribosyltransferase: Echvi_2214.
6) Orotidine 5'-phosphate => UMP. Orotidine 5'-phosphate <=> UMP + CO2 (R00965, EC 4.1.1.23). Catalysed by orotidine-5'-phosphate decarboxylase: Echvi_1802.

Reaction sequence 15 (genes listed for only part of it):
1) Malonyl-[acyl-carrier protein] => Malonyl-[acp] methyl ester. Reaction R09543. No gene is listed for this step.
2) Malonyl-[acp] methyl ester => 3-Ketoglutaryl-[acp] methyl ester. Malonyl-[acp] methyl ester + Malonyl-[acyl-carrier protein] <=> 3-Ketoglutaryl-[acp] methyl ester + CO2 + Acyl-carrier protein (R10115, EC 2.3.1.179). Catalysed by 3-oxoacyl-[acyl-carrier-protein] synthase II: Echvi_0470, Echvi_2314.
3) 3-Ketoglutaryl-[acp] methyl ester => 3-Hydroxyglutaryl-[acp] methyl ester. 3-Ketoglutaryl-[acp] methyl ester + NADPH + H+ <=> 3-Hydroxyglutaryl-[acp] methyl ester + NADP+ (R10116, EC 1.1.1.100). Catalysed by 3-oxoacyl-[acyl-carrier protein] reductase: Echvi_4411, Echvi_4610.
4) 3-Hydroxyglutaryl-[acp] methyl ester => Enoylglutaryl-[acp] methyl ester. Reaction R10117. No gene is listed for this step.
5) Enoylglutaryl-[acp] methyl ester => Glutaryl-[acp] methyl ester. Enoylglutaryl-[acp] methyl ester + NADPH + H+ <=> Glutaryl-[acp] methyl ester + NADP+ (R10118, EC 1.3.1.10). Catalysed by enoyl-[acyl-carrier protein] reductase I: Echvi_2066.
6) Glutaryl-[acp] methyl ester => 3-Ketopimeloyl-[acp] methyl ester. Glutaryl-[acp] methyl ester + Malonyl-[acyl-carrier protein] <=> 3-Ketopimeloyl-[acp] methyl ester + CO2 + Acyl-carrier protein (R10119, EC 2.3.1.179). Catalysed by 3-oxoacyl-[acyl-carrier-protein] synthase II: Echvi_0470, Echvi_2314.
7) 3-Ketopimeloyl-[acp] methyl ester => 3-Hydroxypimeloyl-[acp] methyl ester. 3-Ketopimeloyl-[acp] methyl ester + NADPH + H+ <=> 3-Hydroxypimeloyl-[acp] methyl ester + NADP+ (R10120, EC 1.1.1.100). Catalysed by 3-oxoacyl-[acyl-carrier protein] reductase: Echvi_4411, Echvi_4610.
8) 3-Hydroxypimeloyl-[acp] methyl ester => Enoylpimeloyl-[acp] methyl ester. Reaction R10121. No gene is listed for this step.
9) Enoylpimeloyl-[acp] methyl ester => Pimeloyl-[acyl-carrier protein] methyl ester. Enoylpimeloyl-[acp] methyl ester + NADPH + H+ <=> Pimeloyl-[acyl-carrier protein] methyl ester + NADP+ (R10122, EC 1.3.1.10). Catalysed by enoyl-[acyl-carrier protein] reductase I: Echvi_2066.
10) Pimeloyl-[acyl-carrier protein] methyl ester => Pimeloyl-[acyl-carrier protein]. Reaction R09725. No gene is listed for this step.

Reaction sequence 16 (genes listed for only part of it):
1) L-Valine <=> 3-Methyl-2-oxobutanoic acid. L-Valine + 2-Oxoglutarate <=> 3-Methyl-2-oxobutanoic acid + L-Glutamate (R01214, EC 2.6.1.42). Catalysed by branched-chain amino acid aminotransferase: Echvi_0009, Echvi_1626, Echvi_2202.
2) 3-Methyl-2-oxobutanoic acid => 2-Dehydropantoate. 5,10-Methylenetetrahydrofolate + 3-Methyl-2-oxobutanoic acid + H2O <=> Tetrahydrofolate + 2-Dehydropantoate (R01226, EC 2.1.2.11). Catalysed by 3-methyl-2-oxobutanoate hydroxymethyltransferase: Echvi_1836.
3) 2-Dehydropantoate => (R)-Pantoate. Reaction R02472. No gene is listed for this step.
4) New starting compound: L-Aspartate => beta-Alanine. L-Aspartate <=> beta-Alanine + CO2 (R00489, EC 4.1.1.11). Catalysed by aspartate 1-decarboxylase: Echvi_1528; tyrosine decarboxylase / aspartate 1-decarboxylase: Echvi_1144.
5) (R)-Pantoate + beta-Alanine => Pantothenate. ATP + (R)-Pantoate + beta-Alanine <=> AMP + Diphosphate + Pantothenate (R02473, EC 6.3.2.1). Catalysed by pantoate--beta-alanine ligase: Echvi_1527.

Reaction sequence 17 (genes listed for only part of it):
1) GTP => (8S)-3',8-Cyclo-7,8-dihydroguanosine 5'-triphosphate. GTP + S-Adenosyl-L-methionine + Reduced acceptor <=> (8S)-3',8-Cyclo-7,8-dihydroguanosine 5'-triphosphate + 5'-Deoxyadenosine + L-Methionine + Acceptor (R09394, EC 4.1.99.22). Catalysed by GTP 3',8-cyclase: Echvi_1894, Echvi_4170.
2) (8S)-3',8-Cyclo-7,8-dihydroguanosine 5'-triphosphate => Precursor Z. (8S)-3',8-Cyclo-7,8-dihydroguanosine 5'-triphosphate + H2O <=> Precursor Z + Diphosphate (R11372, EC 4.6.1.17). Catalysed by cyclic pyranopterin monophosphate synthase: Echvi_1893.
3) Precursor Z => Molybdopterin. Precursor Z + 2 Thiocarboxy-[sulfur-carrier protein] <=> Molybdopterin + 2 Sulfur-carrier protein (R09395, EC 2.8.1.12). Catalysed by molybdopterin synthase catalytic subunit: Echvi_1895, Echvi_4157.
4) Molybdopterin => Adenylated molybdopterin. Reaction R09726. No gene is listed for this step.
5) Adenylated molybdopterin => Molybdoenzyme molybdenum cofactor. Adenylated molybdopterin + Molybdate <=> Molybdoenzyme molybdenum cofactor + AMP + H2O (R09735, EC 2.10.1.1). Catalysed by molybdopterin molybdotransferase: Echvi_1890.

Reaction sequence 18 (genes listed for only part of it):
1) Phosphoenolpyruvate => (2R)-O-Phospho-3-sulfolactate. (2R)-O-Phospho-3-sulfolactate <=> Sulfite + Phosphoenolpyruvate (R07476, EC 4.4.1.19). Catalysed by phosphosulfolactate synthase: Echvi_1147.
2) (2R)-O-Phospho-3-sulfolactate => (2R)-3-Sulfolactate. (2R)-O-Phospho-3-sulfolactate + H2O <=> (2R)-3-Sulfolactate + Orthophosphate (R05789, EC 3.1.3.71). Catalysed by 2-phosphosulfolactate phosphatase: Echvi_0092.
3) (2R)-3-Sulfolactate => 3-Sulfopyruvate. (2R)-3-Sulfolactate + NAD+ <=> 3-Sulfopyruvate + NADH + H+ (R07136, EC 1.1.1.337). Catalysed by L-2-hydroxycarboxylate dehydrogenase (NAD+): Echvi_0162.
4) 3-Sulfopyruvate => Sulfoacetaldehyde. Reaction R05774. No gene is listed for this step.
5) Sulfoacetaldehyde => Coenzyme M. Reaction R09153. No gene is listed for this step.

Reaction sequence 19 (genes listed for only part of it):
1) Tetrahydrofolate => 5,10-Methylenetetrahydrofolate. 5,10-Methylenetetrahydrofolate + Glycine + H2O <=> Tetrahydrofolate + L-Serine (R00945, EC 2.1.2.1). Catalysed by glycine hydroxymethyltransferase: Echvi_1188.
2) 5,10-Methylenetetrahydrofolate <=> 5,10-Methenyltetrahydrofolate. 5,10-Methylenetetrahydrofolate + NADP+ <=> 5,10-Methenyltetrahydrofolate + NADPH (R01220, EC 1.5.1.5). Catalysed by methylenetetrahydrofolate dehydrogenase (NADP+) / methenyltetrahydrofolate cyclohydrolase: Echvi_4643.
3) 5,10-Methenyltetrahydrofolate <=> 10-Formyltetrahydrofolate. 5,10-Methenyltetrahydrofolate + H2O <=> 10-Formyltetrahydrofolate + H+ (R01655, EC 3.5.4.9). Catalysed by methylenetetrahydrofolate dehydrogenase (NADP+) / methenyltetrahydrofolate cyclohydrolase: Echvi_4643.
4) 10-Formyltetrahydrofolate => Tetrahydrofolate. Reaction R00943. No gene is listed for this step.

Further reactions:
- 2-Methoxy-6-all-trans-polyprenyl-1,4-benzoquinol => 5-Methoxy-2-methyl-3-(all-trans-polyprenyl)benzene-1,4-diol. S-Adenosyl-L-methionine + 2-Methoxy-6-all-trans-polyprenyl-1,4-benzoquinol <=> S-Adenosyl-L-homocysteine + 5-Methoxy-2-methyl-3-(all-trans-polyprenyl)benzene-1,4-diol (R09737, EC 2.1.1.201). Catalysed by demethylmenaquinone methyltransferase / 2-methoxy-6-polyprenyl-1,4-benzoquinol methylase: Echvi_1822.
- Coproporphyrin III => Fe-coproporphyrin III. Fe-coproporphyrin III + 2 H+ <=> Coproporphyrin III + Fe2+ (R11329, EC 4.99.1.9). Catalysed by protoporphyrin/coproporphyrin ferrochelatase: Echvi_0647.
- D-Fructose 6-phosphate => D-Mannose 6-phosphate. D-Mannose 6-phosphate <=> D-Fructose 6-phosphate (R00772, EC 5.3.1.8). Catalysed by mannose-6-phosphate isomerase: Echvi_3907.
- UDP-glucose => UDP-glucuronate. UDP-glucose + H2O + 2 NAD+ <=> UDP-glucuronate + 2 NADH + 2 H+ (R00286, EC 1.1.1.22). Catalysed by UDPglucose 6-dehydrogenase: Echvi_3786, Echvi_4404, Echvi_4410.
- D-Glucuronate => L-Gulonate. L-Gulonate + NADP+ <=> D-Glucuronate + NADPH + H+ (R01481, EC 1.1.1.2). Catalysed by alcohol dehydrogenase (NADP+): Echvi_3562.
- L-Gulonate => L-Gulono-1,4-lactone. L-Gulono-1,4-lactone + H2O <=> L-Gulonate (R02933, EC 3.1.1.17). Catalysed by gluconolactonase: Echvi_0323, Echvi_3767.
- 2-Oxo-3-hydroxy-4-phosphobutanoate <=> O-Phospho-4-hydroxy-L-threonine. O-Phospho-4-hydroxy-L-threonine + 2-Oxoglutarate <=> 2-Oxo-3-hydroxy-4-phosphobutanoate + L-Glutamate (R05085, EC 2.6.1.52). Catalysed by phosphoserine aminotransferase: Echvi_1811.
- 3-Amino-2-oxopropyl phosphate => Pyridoxine phosphate. 3-Amino-2-oxopropyl phosphate + 1-Deoxy-D-xylulose 5-phosphate <=> Pyridoxine phosphate + Orthophosphate + 2 H2O (R05838, EC 2.6.99.2). Catalysed by pyridoxine 5-phosphate synthase: Echvi_0661.
- Pyridoxine phosphate => Pyridoxal phosphate. Pyridoxine phosphate + Oxygen <=> Hydrogen peroxide + Pyridoxal phosphate (R00278, EC 1.4.3.5). Catalysed by pyridoxamine 5'-phosphate oxidase: Echvi_3441.
- Thiamin monophosphate => Thiamine. Thiamin monophosphate + H2O <=> Thiamine + Orthophosphate (R02135, EC 3.1.3.1). Catalysed by alkaline phosphatase: Echvi_2630.
- L-Tyrosine => Tyramine. L-Tyrosine <=> Tyramine + CO2 (R00736, EC 4.1.1.25). Catalysed by tyrosine decarboxylase / aspartate 1-decarboxylase: Echvi_1144.
- 3-Aminopropanal => beta-Alanine. 3-Aminopropanal + NAD+ + H2O <=> beta-Alanine + NADH + H+ (R00904, EC 1.2.1.3). Catalysed by aldehyde dehydrogenase (NAD+): Echvi_1497.
- 8-Amino-7-(carboxyamino)nonanoate => Dethiobiotin. 8-Amino-7-(carboxyamino)nonanoate + ATP <=> Dethiobiotin + ADP + Orthophosphate (R12934, EC 6.3.3.3). Catalysed by dethiobiotin synthetase: Echvi_0094.
- Chorismate => 4-Amino-4-deoxychorismate. Chorismate + L-Glutamine <=> 4-Amino-4-deoxychorismate + L-Glutamate (R01716, EC 2.6.1.85). Catalysed by para-aminobenzoate synthetase component I: Echvi_2333.
- 4-Amino-4-deoxychorismate => 4-Aminobenzoate. 4-Amino-4-deoxychorismate <=> 4-Aminobenzoate + Pyruvate (R05553, EC 4.1.3.38). Catalysed by 4-amino-4-deoxychorismate lyase: Echvi_2832.
- Phylloquinone => Phylloquinol. Phylloquinone + NADH + H+ <=> Phylloquinol + NAD+ (R03816, EC 1.6.5.2). Catalysed by NAD(P)H dehydrogenase (quinone): Echvi_0741.
- Heme => Heme O. Heme + H2O + trans,trans-Farnesyl diphosphate <=> Heme O + Diphosphate (R07411, EC 2.5.1.141). Catalysed by heme o synthase: Echvi_2105.
- Heme O => Heme A. Heme O + H2O + 2 Acceptor <=> Heme A + 2 Reduced acceptor (R07412, EC 1.17.99.9). Catalysed by heme a synthase: Echvi_2104.
- GTP => 7,8-Dihydroneopterin 3'-triphosphate. GTP + H2O <=> 7,8-Dihydroneopterin 3'-triphosphate + Formate (R00424, EC 3.5.4.16). Catalysed by GTP cyclohydrolase IA: Echvi_2136.
- 7,8-Dihydroneopterin 3'-triphosphate => 6-Pyruvoyltetrahydropterin. 7,8-Dihydroneopterin 3'-triphosphate <=> 6-Pyruvoyltetrahydropterin + Triphosphate (R04286, EC 4.2.3.12). Catalysed by 6-pyruvoyltetrahydropterin/6-carboxytetrahydropterin synthase: Echvi_2135, Echvi_4637.
- 4-Methyl-5-(2-phosphooxyethyl)thiazole + 4-Amino-5-hydroxymethyl-2-methylpyrimidine diphosphate => Thiamin monophosphate. 4-Amino-5-hydroxymethyl-2-methylpyrimidine diphosphate + 4-Methyl-5-(2-phosphooxyethyl)thiazole <=> Diphosphate + Thiamin monophosphate (R03223, EC 2.5.1.3). Catalysed by thiamine-phosphate pyrophosphorylase: Echvi_0216, Echvi_3565, Echvi_3566.
- Menaquinone => Menaquinol. Menaquinone + H+ + NADH <=> Menaquinol + NAD+ (R02964, EC 1.6.5.2). Catalysed by NAD(P)H dehydrogenase (quinone): Echvi_0741.
- NAD+ => NADP+. ATP + NAD+ <=> ADP + NADP+ (R00104, EC 2.7.1.23). Catalysed by NAD+ kinase: Echvi_0656.
- Dihydrofolate <=> Folate. Dihydrofolate + NAD+ <=> Folate + NADH + H+ (R02235, EC 1.5.1.3). Catalysed by dihydrofolate reductase: Echvi_2448.
- Folate => Tetrahydrofolate. Tetrahydrofolate + 2 NAD+ <=> Folate + 2 NADH + 2 H+ (R00937, EC 1.5.1.3). Catalysed by dihydrofolate reductase: Echvi_2448.
- Tetrahydrofolate <=> THF-L-glutamate. ATP + Tetrahydrofolate + L-Glutamate <=> ADP + Orthophosphate + THF-L-glutamate (R00942, EC 6.3.2.17). Catalysed by dihydrofolate synthase / folylpolyglutamate synthase: Echvi_3482.
- Folate => Tetrahydrofolate. Tetrahydrofolate + 2 NADP+ <=> Folate + 2 NADPH + 2 H+ (R00940, EC 1.5.1.3). Catalysed by dihydrofolate reductase: Echvi_2448.
- Dihydrofolate <=> Folate. Dihydrofolate + NADP+ <=> Folate + NADPH + H+ (R02236, EC 1.5.1.3). Catalysed by dihydrofolate reductase: Echvi_2448.
- UDP-glucuronate <=> UDP-D-galacturonate (R01385, EC 5.1.3.6). Catalysed by UDP-glucuronate 4-epimerase: Echvi_2328, Echvi_3804.
- Thiamine => 5-(2-Hydroxyethyl)-4-methylthiazole + 4-Amino-5-hydroxymethyl-2-methylpyrimidine. Thiamine + H2O <=> 4-Amino-5-hydroxymethyl-2-methylpyrimidine + 5-(2-Hydroxyethyl)-4-methylthiazole + H+ (R02133, EC 3.5.99.2). Catalysed by thiaminase (transcriptional activator TenA): Echvi_0214.
- 4-Amino-5-hydroxymethyl-2-methylpyrimidine => 4-Amino-2-methyl-5-(phosphooxymethyl)pyrimidine. ATP + 4-Amino-5-hydroxymethyl-2-methylpyrimidine <=> ADP + 4-Amino-2-methyl-5-(phosphooxymethyl)pyrimidine (R03471, EC 2.7.1.49). Catalysed by hydroxymethylpyrimidine/phosphomethylpyrimidine kinase: Echvi_0215.
- 5-(2-Hydroxyethyl)-4-methylthiazole => 4-Methyl-5-(2-phosphooxyethyl)thiazole. ATP + 5-(2-Hydroxyethyl)-4-methylthiazole <=> ADP + 4-Methyl-5-(2-phosphooxyethyl)thiazole (R04448, EC 2.7.1.50). Catalysed by hydroxyethylthiazole kinase: Echvi_0217.
- Enzyme N6-(dihydrolipoyl)lysine <=> Enzyme N6-(lipoyl)lysine. Enzyme N6-(dihydrolipoyl)lysine + NAD+ <=> Enzyme N6-(lipoyl)lysine + NADH + H+ (R07618, EC 1.8.1.4). Catalysed by dihydrolipoyl dehydrogenase: Echvi_0770, Echvi_4609.
- L-Methionine => S-Adenosyl-L-methionine. Orthophosphate + Diphosphate + S-Adenosyl-L-methionine <=> ATP + L-Methionine + H2O (R00177, EC 2.5.1.6). Catalysed by S-adenosylmethionine synthetase: Echvi_0694.
- Nicotinamide => Nicotinate. Nicotinamide + H2O <=> Nicotinate + Ammonia (R01268, EC 3.5.1.19). Catalysed by nicotinamidase/pyrazinamidase: Echvi_2915.
- Nicotinate => Nicotinate D-ribonucleotide. Nicotinate D-ribonucleotide + Diphosphate + ADP + Orthophosphate <=> Nicotinate + 5-Phospho-alpha-D-ribose 1-diphosphate + ATP + H2O + H+ (R01724, EC 6.3.4.21). Catalysed by nicotinate phosphoribosyltransferase: Echvi_2914.
- Cob(I)alamin => Cobamide coenzyme. ATP + Cob(I)alamin <=> Triphosphate + Cobamide coenzyme (R01492, EC 2.5.1.17). Catalysed by cob(I)alamin adenosyltransferase: Echvi_2203.
- 3-(4-Hydroxyphenyl)pyruvate => Homogentisate. 3-(4-Hydroxyphenyl)pyruvate + Oxygen <=> Homogentisate + CO2 (R02521, EC 1.13.11.27). Catalysed by 4-hydroxyphenylpyruvate dioxygenase: Echvi_2983.
- L-Cysteine => [Enzyme]-S-sulfanylcysteine. [Enzyme]-cysteine + L-Cysteine <=> [Enzyme]-S-sulfanylcysteine + L-Alanine (R07460, EC 2.8.1.7). Catalysed by cysteine desulfurase: Echvi_1179, Echvi_4167.
- 7,8-Dihydrobiopterin => Tetrahydrobiopterin. Tetrahydrobiopterin + NADP+ <=> 7,8-Dihydrobiopterin + NADPH + H+ (R11765, EC 1.5.1.3). Catalysed by dihydrofolate reductase: Echvi_2448.
- THF-polyglutamate <=> THF-polyglutamate. ATP + THF-polyglutamate(n) + L-Glutamate <=> ADP + Orthophosphate + THF-polyglutamate(n+1) (R04241, EC 6.3.2.17). Catalysed by dihydrofolate synthase / folylpolyglutamate synthase: Echvi_3482.

Name of this pathway: Biosynthesis of cofactors - Echinicola vietnamensis
KEGG pathway evi01240

Modules complete in this genome:
- Tetrahydrofolate biosynthesis, GTP => THF (M00126)
- Adenine ribonucleotide biosynthesis, IMP => ADP,ATP (M00049)
- Pyrimidine ribonucleotide biosynthesis, UMP => UDP/UTP,CDP/CTP (M00052)
- Coenzyme A biosynthesis, pantothenate => CoA (M00120)
- Heme biosynthesis, plants and bacteria, glutamate => heme (M00121)
- Biotin biosynthesis, pimeloyl-ACP/CoA => biotin (M00123)
- Lipoic acid biosynthesis, plants and bacteria, octanoyl-ACP => dihydrolipoyl-E2/H (M00881)
